One subsystem of 1408268.58 (emmamglass/PATHGENN), a genome-scale metabolic model of Corynebacterium ulcerans FRC58: 14 reactions and 16 genes.
The model file names no subsystems; reactions are grouped by the subsystem or pathway that their identifiers have in BiGG, VMH, KEGG or MetaCyc, so a group may be only a fragment of its pathway.
Identifiers like mfol:DXT68_14260 are KEGG genes, often of other species, which seem to stand in for this genome's matching genes.

reaction | equation | compartment | EC | gene rule | PMID
D-Glucoside glucohydrolase | D-Glucoside + H2O <=> D-Glucose + ROH | cytosol | 3.2.1.21 | mfol:DXT68_14260 | -
Cellobiose Glucohydrolase | CELB + H2O <=> 2 beta-D-Glucose | cytosol | 3.2.1.21 | mfol:DXT68_14260 | -
Adenosine Diphosphate Glucose Pyrophosphorylase | ATP + Glucose-1-phosphate => ADPglucose + PPi | cytosol | 2.7.7.27 | cul:CULC22_00850 | -
maltose glucohydrolase | Maltose + H2O <=> 2 ALPHA-D-GLUCOSE | cytosol | 3.2.1.20 | dco:SAMEA4475696_1400 or cue:CULC0102_0063 | -
R06088 | H2O + Sucrose <=> FRUCTOSE + ALPHA-D-GLUCOSE | cytosol | 3.2.1.20, 3.2.1.26, 3.2.1.48 | dco:SAMEA4475696_1400 or cuc:CULC809_00832 or cue:CULC0102_0063 | -
1,4-alpha-D-Glucan:orthophosphate alpha-D-glucosyltransferase | Amylose + Glucose-1-phosphate <=> Phosphate + Starch | cytosol | 2.4.1.1 | cuq:Cul210931_0748 or cue:CULC0102_1582 or mick:B1A86_00005805 or cul:CULC22_01634 | -
Protein-N(pai)-phosphohistidine:sugar N(pai)-phosphotransferase | Maltose + Protein N-pros-phosphohistidine <=> maltose-6-phosphate + Protein histidine | cytosol | 2.7.1.69 | cuq:Cul210931_0172 | -
rxn11965 | TRHL + Protein N-pros-phosphohistidine <=> Trehalose 6-phosphate + Protein histidine | cytosol | 2.7.1.69 | cuq:Cul210931_0172 | -
R06228 | Trehalose 6-phosphate + H2O <=> TRHL + Phosphate | cytosol | 3.1.3.12 | cuq:Cul210931_1899 or nod:FOH10_28950 | -
Udpglucose:D-Glucose-6-Phosphate 1-Alpha-D-Glucosyltransferase, Nucleus | UDP-glucose + 6-O-phosphonato-alpha-D-glucopyranose <=> UDP + Trehalose 6-phosphate | cytosol | 2.4.1.15 | cuq:Cul210931_1897 | -
R06212 | Sucrose + Protein N-pros-phosphohistidine <=> 6-Phosphosucrose + Protein histidine | cytosol | 2.7.1.69 | ljn:T285_08605 | -
Beta-Fructofuranosidase | 6-Phosphosucrose + H2O <=> D-glucose-6-phosphate + D-Fructose | cytosol | 3.2.1.26 | cuc:CULC809_00832 | -
UDP glucuronic epimerase | UDPglucuronate <=> UDPgalacturonate | cytosol | 5.1.3.6 | deo:CAY53_10930 | -
beta-D-Glucose 1-phosphate 1,6-phosphomutase | beta-D-Glucose 1-phosphate <=> beta-D-Glucose 6-phosphate | cytosol | 5.4.2.6 | hqi:H9L05_16355 | -

Subsystem: Starch and sucrose metabolism